1522315.4 (emmamglass/ProbioticsAndWomensHealth): Pentose and glucuronate interconversions
Organism: Numidum massiliense
6 reactions and 13 genes.
The model file names no subsystems; reactions are grouped by the subsystem or pathway that their identifiers have in BiGG, VMH, KEGG or MetaCyc, so a group may be only a fragment of its pathway.
Identifiers like capr:EQM14_10015 are KEGG genes, often of other species, which seem to stand in for this genome's matching genes.

1. 2-Dehydro-3-deoxy-D-gluconate:NAD+ 5-oxidoreductase, EC 1.1.1.125, 1.1.1.127
   2-keto-3-deoxygluconate + NAD <-> 2,5-Diketo-3-deoxy-D-gluconate + NADH + H+  (cytosol)
   Genes: capr:EQM14_10015

2. 2,3-cis-polyol(DPN) dehydrogenase (C3-5), EC 1.1.1.9
   Xylitol + NAD <-> D-Lyxulose + NADH + H+  (cytosol)
   Genes: pgm:PGRAT_19760 or ypa:YPA_1997

3. Ribulose Phosphate 3 Epimerase, EC 5.-.-.-, 5.1.3.1, 5.1.3.22
   L-ribulose-5-phosphate <-> L-Xylulose 5-phosphate  (cytosol)
   Genes: same:SAMCFNEI73_pC1533 or kit:CFP65_2627

4. 2,5-dioxopentanoate:NADP+ 5-oxidoreductase, EC 1.2.1.26, 1.2.1.3
   2,5-Dioxopentanoate + H2O + NADP <-> NADPH + 2-Oxoglutarate + 2 H+  (cytosol)
   Genes: csu:CSUB_C0653 or htu:Htur_4431 or anx:ACH33_13110 or vig:BKP57_16000

5. GALU, EC 2.7.7.9
   UTP + Glucose-1-phosphate <-> PPi + UDP-glucose  (cytosol)
   Genes: pchi:PC41400_24500 or bmet:BMMGA3_16375 or bmyc:DJ92_2006

6. CTP:D-ribitol-5-phosphate cytidylyltransferase, EC 2.7.7.40
   Ribitol 5-phosphate + CTP <-> CDP-ribitol + PPi  (cytosol)
   Genes: keb:GXN75_09000

Genes: capr:EQM14_10015, pgm:PGRAT_19760, ypa:YPA_1997, same:SAMCFNEI73_pC1533, kit:CFP65_2627, csu:CSUB_C0653, htu:Htur_4431, anx:ACH33_13110, vig:BKP57_16000, pchi:PC41400_24500, bmet:BMMGA3_16375, bmyc:DJ92_2006, keb:GXN75_09000